bc1016 (lanl/metconsin): Transport
Organism: an organism or community that the file does not name
41 reactions and 20 genes.
The model file names no subsystems; reactions are grouped by the subsystem or pathway that their identifiers have in BiGG, VMH, KEGG or MetaCyc, so a group may be only a fragment of its pathway.

1. Transport of dicarboxylates, extracellular, EC 2.A.56.-.-
   H+ [extracellular space] + Fumarate [extracellular space] -> H+ [cytosol] + Fumarate [cytosol]
   Genes: FGEMFOOK_05011

2. D-glucose transport via PEP:Pyr PTS
   Phosphoenolpyruvate [cytosol] + D-Glucose [extracellular space] -> Pyruvate [cytosol] + D-glucose-6-phosphate [cytosol]

3. ADNt2r
   H+ [extracellular space] + Adenosine [extracellular space] <-> H+ [cytosol] + Adenosine [cytosol]
   Genes: FGEMFOOK_02980 and FGEMFOOK_02201

4. arsenobetaine transport in via proton symport
   H+ [extracellular space] + ARSENOBETAINE [extracellular space] <-> H+ [cytosol] + ARSENOBETAINE [cytosol]
   Genes: FGEMFOOK_04491 and FGEMFOOK_04490

5. INSt2r
   H+ [extracellular space] + Inosine [extracellular space] <-> H+ [cytosol] + Inosine [cytosol]
   Genes: FGEMFOOK_02980 and FGEMFOOK_02201

6. Na+/glutamate symport
   L-Glutamate [extracellular space] + Na+ [extracellular space] <-> L-Glutamate [cytosol] + Na+ [cytosol]
   Genes: FGEMFOOK_00020 and FGEMFOOK_05550 and FGEMFOOK_03158 and FGEMFOOK_04792 and FGEMFOOK_05779

7. GLUt2
   H+ [extracellular space] + L-Glutamate [extracellular space] <-> L-Glutamate [cytosol] + H+ [cytosol]

8. Transport of cytidine, extracellular
   H+ [extracellular space] + Cytidine [extracellular space] <-> H+ [cytosol] + Cytidine [cytosol]
   Genes: FGEMFOOK_02980 and FGEMFOOK_02201

9. Transport of thymidine, extracellular
   H+ [extracellular space] + Thymidine [extracellular space] <-> H+ [cytosol] + Thymidine [cytosol]
   Genes: FGEMFOOK_02201 and FGEMFOOK_02980

10. D-glucuronate transport via proton symport, reversible, EC 2.A.1.14.-
   H+ [extracellular space] + Glucuronate [extracellular space] <-> H+ [cytosol] + Glucuronate [cytosol]
   Genes: FGEMFOOK_05573

11. D-galacturonate transport via proton symport, reversible, EC 2.A.1.14.-
   H+ [extracellular space] + D-Galacturonate [extracellular space] <-> H+ [cytosol] + D-Galacturonate [cytosol]
   Genes: FGEMFOOK_05573

12. D-alanine transport via proton symport, EC 2.A.3.1.-
   H+ [extracellular space] + D-Alanine [extracellular space] <-> H+ [cytosol] + D-Alanine [cytosol]
   Genes: FGEMFOOK_00083 or FGEMFOOK_00083

13. Mg2+-importing ATPase, EC 3.6.3.2
   H2O [cytosol] + ATP [cytosol] + Mg [extracellular space] -> ADP [cytosol] + Phosphate [cytosol] + H+ [cytosol] + Mg [cytosol]

14. Arsenate transporter
   Arsenate [cytosol] -> Arsenate [extracellular space]
   Genes: FGEMFOOK_04062 and FGEMFOOK_04784 and FGEMFOOK_03857

15. L-tryptophan transport in via proton symport, EC 2.A.3.1.-
   L-Tryptophan [extracellular space] + H+ [extracellular space] <-> L-Tryptophan [cytosol] + H+ [cytosol]
   Genes: FGEMFOOK_04276

16. Glycine betaine transport via proton symport, reversible, EC 2.A.1.6.-
   H+ [extracellular space] + BET [extracellular space] <-> H+ [cytosol] + BET [cytosol]
   Genes: FGEMFOOK_04491 and FGEMFOOK_04490

17. TYRt6, EC 2.A.3.1.-
   H+ [extracellular space] + L-Tyrosine [extracellular space] <-> H+ [cytosol] + L-Tyrosine [cytosol]
   Genes: FGEMFOOK_04276

18. Uracil permease, EC 2.A.40.-.-
   H+ [extracellular space] + Uracil [extracellular space] <-> H+ [cytosol] + Uracil [cytosol]
   Genes: FGEMFOOK_01510

19. Maltose permease MAL31, EC 2.A.56.-.-
   H+ [extracellular space] + L-Malate [extracellular space] <-> H+ [cytosol] + L-Malate [cytosol]
   Genes: FGEMFOOK_05011

20. Myo-inositol transporter 1
   H+ [extracellular space] + L-Inositol [extracellular space] <-> H+ [cytosol] + L-Inositol [cytosol]
   Genes: FGEMFOOK_05663 and FGEMFOOK_05593 and FGEMFOOK_02290

21. Heme transport via ABC system
   H2O [cytosol] + Heme [extracellular space] + ATP [cytosol] <-> H+ [cytosol] + Heme [cytosol] + Phosphate [cytosol] + ADP [cytosol]

22. THRt2
   H+ [extracellular space] + L-Threonine [extracellular space] <-> H+ [cytosol] + L-Threonine [cytosol]

23. HISt2
   L-Histidine [extracellular space] + H+ [extracellular space] <-> H+ [cytosol] + L-Histidine [cytosol]

24. folate transport via proton simport
   Folate [extracellular space] + H+ [extracellular space] <-> H+ [cytosol] + Folate [cytosol]

25. Branched chain amino acid:H+ symporter (Isoleucine)
   L-Isoleucine [extracellular space] + H+ [extracellular space] <-> H+ [cytosol] + L-Isoleucine [cytosol]

26. riboflavin transport in via proton symport
   Riboflavin [extracellular space] + H+ [extracellular space] <-> H+ [cytosol] + Riboflavin [cytosol]

27. Pyridoxal transport
   Pyridoxal [extracellular space] <-> Pyridoxal [cytosol]

28. 4-Hydroxybenzoate transport via proton symport
   H+ [extracellular space] + 4-Hydroxybenzoate [extracellular space] -> 4-Hydroxybenzoate [cytosol] + H+ [cytosol]

29. L-arabinose transport via ABC system
   H2O [cytosol] + D-Arabinose [extracellular space] + ATP [cytosol] -> D-Arabinose [cytosol] + H+ [cytosol] + ADP [cytosol] + Phosphate [cytosol]

30. ATP phosphohydrolase (disaccharide-importing), EC 3.6.3.18
   H2O [cytosol] + Chitobiose [extracellular space] + ATP [cytosol] -> ADP [cytosol] + Chitobiose [cytosol] + Phosphate [cytosol] + H+ [cytosol]

31. CMP transport in/out via proton symport
   H+ [extracellular space] + CMP [extracellular space] -> CMP [cytosol] + H+ [cytosol]

32. calcium transport in/out via proton antiporter, EC 2.A.19.-.-
   H+ [cytosol] + Ca2+ [extracellular space] -> Ca2+ [cytosol] + H+ [extracellular space]

33. Transport of pimelic acid, extracellular
   Pimelate [extracellular space] -> Pimelate [cytosol]

34. ZN2t4
   H+ [cytosol] + Zn2+ [extracellular space] + K+ [cytosol] -> K+ [extracellular space] + H+ [extracellular space] + Zn2+ [cytosol]

35. Dinucleoside transport (dATP)
   dATP [extracellular space] -> dATP [cytosol]

36. Tetradecanoate transport via proton symport
   Myristic acid [extracellular space] + H+ [extracellular space] -> H+ [cytosol] + Myristic acid [cytosol]

37. Dinucleoside transport (dGTP)
   dGTP [extracellular space] -> dGTP [cytosol]

38. Copper transport via ABC system
   ATP [cytosol] + Cu2+ [extracellular space] + H2O [cytosol] -> Cu2+ [cytosol] + Phosphate [cytosol] + ADP [cytosol] + H+ [cytosol]

39. D-Glucose 1-phosphate transport via proton symport
   H+ [extracellular space] + Glucose-1-phosphate [extracellular space] -> Glucose-1-phosphate [cytosol] + H+ [cytosol]

40. chorismate transport in/out via proton symport
   H+ [extracellular space] + Chorismate [extracellular space] -> H+ [cytosol] + Chorismate [cytosol]

41. AMP transport in/out via proton symport
   H+ [extracellular space] + AMP [extracellular space] -> H+ [cytosol] + AMP [cytosol]

Genes: FGEMFOOK_05011, FGEMFOOK_02980, FGEMFOOK_02201, FGEMFOOK_04491, FGEMFOOK_04490, FGEMFOOK_00020, FGEMFOOK_05550, FGEMFOOK_03158, FGEMFOOK_04792, FGEMFOOK_05779, FGEMFOOK_05573, FGEMFOOK_00083, FGEMFOOK_04062, FGEMFOOK_04784, FGEMFOOK_03857, FGEMFOOK_04276, FGEMFOOK_01510, FGEMFOOK_05663, FGEMFOOK_05593, FGEMFOOK_02290